iRJ1321_auto (pwendering/respiration_modelling): Lipid metabolism: Arachidonic acid metabolism
Organism: an organism or community that the file does not name
5 reactions and 3 genes.

1. Arachidonate:oxygen 5-oxidoreductase, EC 1.13.11.34
   Oxygen + Arachidonic acid <=> 5(S)-Hydroperoxy-6-trans-8,11,14-cis-eicosatetraenoic acid  (cytoplasm)
   Genes: Naga_102972g1

2. arachidonate:oxygen 5-oxidoreductase, EC 1.13.11.34
   5(S)-Hydroperoxy-6-trans-8,11,14-cis-eicosatetraenoic acid => H2O + Leukotriene A4  (cytoplasm)
   Genes: Naga_102972g1

3. leukotriene-a4 hydrolase, EC 3.3.2.6
   H2O + Leukotriene A4 => (6Z,8E,10E,14Z)-(5S,12R)-5,12-Dihydroxyeicosa-6,8,10,14-tetraenoate  (cytoplasm)
   Genes: Naga_100009g11

4. prostaglandin-e synthase, EC 5.3.99.3
   Prostaglandin H2 => Prostaglandin E2  (cytoplasm)
   Genes: Naga_100744g1

5. arachidonate 5-lipoxygenase, EC 1.13.11.34
   Oxygen + Arachidonic acid => H2O + Leukotriene A4  (cytoplasm)
   Genes: Naga_102972g1